AGORA2 Cutibacterium acnes HL037PA1: Aminosugar metabolism
Organism: Cutibacterium acnes HL037PA1
15 reactions and 23 genes.

- N,N-diacetylchitobiose + H2O <-> 2 N-acetyl-D-glucosamine in the cytosol. Hexosaminidase (EC 3.2.1.52), encoded by HMPREF9620_RS05985 or HMPREF9620_RS05080 or WP_002525563.1 or HMPREF9620_RS04320.
- CDPglucose -> CDP-4-dehydro-6-deoxy-D-glucose + H2O in the cytosol. CDPglucose 4,6-hydro-lyase (EC 4.2.1.45), encoded by WP_002516243.1 or HMPREF9620_RS05990.
- UDP-glucosamine <-> UDP-galactosamine in the cytosol. UDPglucosamine 4-epimerase, encoded by HMPREF9620_RS07610.
- N-Acetyl-D-glucosamine 1-phosphate + H+ + UTP -> Diphosphate + UDP-N-acetyl-alpha-D-glucosamine(2-) in the cytosol. UDP-N-Acetylglucosamine Diphosphorylase (EC 2.7.7.23), encoded by 765122.3.1889_5_4.peg or 765122.3.254_5_4.peg.
- UDP-N-acetyl-alpha-D-glucosamine(2-) <-> UDP-N-acetyl-D-mannosamine in the cytosol. UDP-N-acetylglucosamine 2-epimerase (EC 5.1.3.14), encoded by HMPREF9620_RS08040.
- UDP-N-acetyl-D-mannosamine + Undecaprenyl diphospho N-acetyl-glucosamine <-> N-Acetyl-beta-D-mannosaminyl-1,4-N-acetyl-D- glucosaminyldiphosphoundecaprenol + H+ + UDP in the cytosol. beta-1,4-N-acetylmannosaminyltransferase (EC 2.4.1.187), no gene assigned.
- H2O + UDP-N-acetyl-alpha-D-glucosamine(2-) <-> N-acetyl-D-mannosamine + H+ + UDP in the cytosol. UDP-N-acetyl-D-glucosamine 2-epimerase (Hydrolysis) (EC 3.2.1.183, 5.1.3.14, 5.1.3.7), encoded by HMPREF9620_RS08040.
- N-acetyl-D-mannosamine + ATP -> N-acetyl-D-mannosamine 6-phosphate(2-) + ADP + H+ in the cytosol. N-Acetyl-D-Mannosamine Kinase (EC 2.7.1.60), encoded by HMPREF9620_RS07695.
- N-acetyl-D-mannosamine 6-phosphate(2-) <-> N-acetyl-D-glucosamine 6-phosphate(2-) in the cytosol. N-acetylmannosamine 6-phosphate epimerase (EC 5.1.3.9), encoded by HMPREF9620_RS08720 or HMPREF9620_RS05230 or WP_002517172.1 or WP_002518076.1.
- N-acetyl-D-glucosamine 6-phosphate(2-) + H2O -> Acetate + D-Glucosamine 6-phosphate in the cytosol. N-Acetylglucosamine-6-Phosphate Deacetylase (EC 3.5.1.25), encoded by WP_002516723.1 or HMPREF9620_RS09575.
- D-Glucosamine 6-phosphate + H2O -> D-Fructose 6-phosphate + Ammonium in the cytosol. Glucosamine-6-Phosphate Deaminase (EC 3.5.99.6), encoded by HMPREF9620_RS09535 or WP_002513215.1.
- D-Fructose 6-phosphate + L-glutamine -> D-Glucosamine 6-phosphate + L-glutamate in the cytosol. Glutamine-Fructose-6-Phosphate Transaminase (EC 2.6.1.16), encoded by 765122.3.82.peg.
- N-acetyl-D-mannosamine + phosphate <-> N-acetyl-D-mannosamine 6-phosphate(2-) + H2O in the cytosol. N-Acetyl-D-mannosamine 6-phosphate hydrolase, encoded by WP_032500981.1.
- UDP-N-acetyl-alpha-D-glucosamine(2-) <-> UDP-N-acetyl-D-galactosamine(2-) in the cytosol. UDP-N-Acetylglucosamine 4-Epimerase (EC 5.1.3.7), encoded by HMPREF9620_RS07610.
- Phosphoenolpyruvate + UDP-N-acetyl-alpha-D-glucosamine(2-) <-> phosphate + UDP-N-acetyl-3-O-(1-carboxyvinyl)-D-glucosamine in the cytosol. UDP-N-acetylglucosamine 1-carboxyvinyltransferase (EC 2.5.1.7), encoded by HMPREF9620_RS00855 or WP_002517919.1.